filtered-Reactions.tbl (DriesClose/Validation-PaRMMoSaHN): butanol and isobutanol biosynthesis (engineered)
Organism: an organism or community that the file does not name
20 reactions and 6 genes.

1. Ethanol:NAD+ oxidoreductase, EC 1.1.1.1
   NAD + Ethanol <=> H+ + NADH + Acetaldehyde  (cytosol)
   Genes: KDHFCO_12640
   KEGG R00754; MetaNetX MNXR95725

2. (2R,3S)-3-methylmalate:NAD+ oxidoreductase, EC 1.1.1.85
   NAD + D-erythro-3-Methylmalate => CO2 + NADH + 2-Oxobutyrate  (cytosol)
   Genes: KDHFCO_06725
   KEGG R00994; MetaNetX MNXR106779

3. Glycerol:NAD+ oxidoreductase, EC 1.1.1.1
   NAD + Glycerol <=> H+ + NADH + D-Glyceraldehyde  (cytosol)
   Genes: KDHFCO_01455 or KDHFCO_01865 or KDHFCO_06540 or KDHFCO_10675 or KDHFCO_12640
   KEGG R01036; MetaNetX MNXR95709

4. Retinol:NAD+ oxidoreductase, EC 1.1.1.1
   NAD + Retinol <=> H+ + NADH + Retinal  (cytosol)
   Genes: KDHFCO_12640
   KEGG R02124; MetaNetX MNXR103439

5. Propane-1,3-diol:NAD+ 1-oxidoreductase, EC 1.1.1.1
   H+ + NADH + Propanal <=> NAD + Optal  (cytosol)
   Genes: KDHFCO_12640
   KEGG R02377; MetaNetX MNXR95727

6. Phenylethylalcohol:NAD+ oxidoreductase, EC 1.1.1.1
   NAD + 2-phenylethanol <=> H+ + NADH + alpha-Tolualdehyde  (cytosol)
   Genes: KDHFCO_12640
   KEGG R02611; MetaNetX MNXR95722

7. 4-Hydroxyphenylethanol:NAD+ oxidoreductase, EC 1.1.1.1
   NAD + Tyrosol <=> H+ + NADH + 4-Hydroxyphenylacetaldehyde  (cytosol)
   Genes: KDHFCO_12640
   KEGG R04304; MetaNetX MNXR108795

8. 3-Isopropylmalate:NAD+ oxidoreductase, EC 1.1.1.85
   NAD + 3-Isopropylmalate <=> H+ + NADH + 2-isopropyl-3-oxosuccinate  (cytosol)
   Genes: KDHFCO_06725
   KEGG R04426; MetaNetX MNXR100878

9. rxn03282, EC 1.1.1.1
   NAD + 5beta-Cholestane-3alpha,7alpha,26-triol <=> H+ + NADH + 3alpha,7alpha-Dihydroxy-5beta-cholestan-26-al  (cytosol)
   Genes: KDHFCO_12640
   KEGG R04805; MetaNetX MNXR109129

10. 3,4-Dihydroxyphenylethyleneglycol:NAD+ oxidoreductase, EC 1.1.1.1
   NAD + 3,4-Dihydroxyphenylethyleneglycol <=> H+ + NADH + 3,4-Dihydroxymandelaldehyde  (cytosol)
   Genes: KDHFCO_12640
   KEGG R04880; MetaNetX MNXR94833

11. 3-Methylbutanol:NAD(P) oxidoreductase, EC 1.1.1.1
   NAD + Isoamyl alcohol <=> H+ + NADH + 3-Methylbutanal  (cytosol)
   Genes: KDHFCO_12640
   MetaNetX MNXR95720

12. 1-hydroxymethylnaphthalene:NAD+ oxidoreductase, EC 1.1.1.1
   NAD + 1-Naphthalenemethanol <=> H+ + NADH + 1-Naphthaldehyde  (cytosol)
   Genes: KDHFCO_12640
   KEGG R06917; MetaNetX MNXR110642

13. (2-naphthyl)methanol:NAD+ oxidoreductase, EC 1.1.1.1
   NAD + (2-Naphthyl)methanol <=> H+ + NADH + 2-Naphthaldehyde  (cytosol)
   Genes: KDHFCO_12640
   KEGG R06927; MetaNetX MNXR110652

14. Trichloroethanol:NAD+ oxidoreductase, EC 1.1.1.1
   H+ + NADH + Chloral hydrate => H2O + NAD + Trichloroethanol  (cytosol)
   Genes: KDHFCO_12640
   KEGG R07105; MetaNetX MNXR110813

15. 3-isopropylmalate dehydrogenase, EC 1.1.1.85
   NAD + 3-Isopropylmalate => CO2 + NADH + 4MOP  (cytosol)
   Genes: KDHFCO_06725
   KEGG R10052; MetaNetX MNXR113436

16. alcophosphamide:NAD+ oxidoreductase, EC 1.1.1.1
   H+ + NADH + Aldophosphamide <=> NAD + Alcophosphamide  (cytosol)
   Genes: KDHFCO_12640
   KEGG R08281; MetaNetX MNXR111836

17. 2-phenyl-1,3-propanediol monocarbamate:NAD+ oxidoreductase, EC 1.1.1.1
   NAD + 2-Phenyl-1,3-propanediol monocarbamate <=> H+ + NADH + 3-Carbamoyl-2-phenylpropionaldehyde  (cytosol)
   Genes: KDHFCO_12640
   KEGG R08306; MetaNetX MNXR111858

18. 4-hydroxy-5-phenyltetrahydro-1,3-oxazin-2-one:NAD+ oxidoreductase, EC 1.1.1.1
   NAD + 4-Hydroxy-5-phenyltetrahydro-1,3-oxazin-2-one <=> H+ + NADH + 5-Phenyl-1,3-oxazinane-2,4-dione  (cytosol)
   Genes: KDHFCO_12640
   KEGG R08310; MetaNetX MNXR111862

19. trans-3-Chloro-2-propene-1-ol:NAD+ oxidoreductase, EC 1.1.1.1
   NAD + trans-3-Chloro-2-propene-1-ol <=> H+ + NADH + 3-Chloroallyl aldehyde  (cytosol)
   Genes: KDHFCO_12640
   KEGG R05233; MetaNetX MNXR109409

20. cis-3-Chloro-2-propene-1-ol:NAD+ oxidoreductase, EC 1.1.1.1
   NAD + cis-3-Chloro-2-propene-1-ol <=> H+ + NADH + cis-3-Chloroallyl aldehyde  (cytosol)
   Genes: KDHFCO_12640
   KEGG R05234; MetaNetX MNXR109410

Genes: KDHFCO_12640, KDHFCO_06725, KDHFCO_01455, KDHFCO_01865, KDHFCO_06540, KDHFCO_10675